AGORA2 Bacillus cereus VD156: genome-scale metabolic model of Bacillus cereus VD156 (version 2.01)
AGORA2 reconstructs the metabolism of human-associated microbes: drafts from KBase/ModelSEED refined with the DEMETER pipeline (Heinken et al. 2023, PMID 36658342).

The model has 2007 reactions, 1869 metabolites and 1850 genes. Metabolites by compartment: cytosol 1683, extracellular space 186.

Subsystems (reactions, genes):
- Exchange/demand reaction: 204, 141
- Glycerophospholipid metabolism: 202, 89
- Transport, extracellular: 191, 237
- Fatty acid synthesis: 127, 40
- Cell wall biosynthesis: 80, 63
- Nucleotide interconversion: 79, 84
- Arginine and proline metabolism: 48, 82
- Valine, leucine, and isoleucine metabolism: 46, 62
- Xenobiotics metabolism: 43, 54
- Methionine and cysteine metabolism: 38, 74
- Flavonoid, isoflavonoid, and polyphenol metabolism: 36, 24
- Glycolysis/gluconeogenesis: 35, 61
- Reactions with no subsystem: 30, 83
- Folate metabolism: 29, 42
- Ubiquinone and other terpenoid-quinone biosynthesis: 26, 16
- Citric acid cycle: 25, 29
- Pentose phosphate pathway: 24, 38
- Glycine, serine, alanine, and threonine metabolism: 24, 45
- Pyrimidine catabolism: 21, 31
- Histidine metabolism: 21, 36
- Tryptophan metabolism: 21, 49
- Starch and sucrose metabolism: 21, 19
- Pyrimidine synthesis: 21, 22
- Biotin metabolism: 20, 15
- Pyruvate metabolism: 20, 46
- Miscellaneous: 20, 56
- NAD metabolism: 20, 28
- Peptide metabolism: 19, 10
- Terpenoid backbone biosynthesis: 18, 21
- Lysine metabolism: 17, 36
- Thiamine metabolism: 17, 26
- Phenylalanine metabolism: 17, 36
- Propanoate metabolism: 16, 47
- Glutamate metabolism: 16, 25
- Pentose and glucuronate interconversions: 16, 31
- Alanine and aspartate metabolism: 16, 33
- Purine catabolism: 15, 35
- Fatty acid oxidation: 15, 28
- Fructose and mannose metabolism: 15, 32
- Aminosugar metabolism: 14, 33
- Vitamin B2 metabolism: 14, 21
- Glyoxylate and dicarboxylate metabolism: 13, 23
- CoA synthesis: 12, 15
- Butanoate metabolism: 12, 27
- Vitamin B12 metabolism: 12, 14
- Sulfur metabolism: 12, 28
- Purine synthesis: 11, 13
- Urea cycle: 10, 22
- Heme synthesis: 10, 18
- Tyrosine metabolism: 9, 42
- Beta-alanine metabolism: 9, 22
- Nucleotide sugar metabolism: 9, 13
- Glutathione metabolism: 9, 14
- Vitamin B6 metabolism: 8, 10
- Drug metabolism: 8, 9
- Galactose metabolism: 7, 22
- Nitrogen metabolism: 6, 5
- Aminobenzoate degradation: 5, 17
- Methane metabolism: 5, 5
- Plant polysaccharide degradation: 5, 4
- Ascorbate and aldarate metabolism: 5, 6
- Tetrahydrobiopterin metabolism: 5, 8
- Cholesterol metabolism: 5, 11
- Inositol phosphate metabolism: 5, 3
- Unassigned: 5, 10
- Caffeine metabolism: 4, 1
- Steroid metabolism: 4, 5
- Nucleotide salvage pathway: 4, 7
- Phenylpropanoid biosynthesis: 4, 2
- Squalene and cholesterol synthesis: 4, 8
- O-glycan degradation: 4, 1
- Lipopolysaccharide biosynthesis: 4, 7
- Vitamin A metabolism: 4, 10
- Selenoamino acid metabolism: 4, 20
- Benzoate degradation: 3, 3
- Zeatin biosynthesis: 3, 3
- Fluorobenzoate degradation: 3, 1
- Biosynthesis of 12-, 14- and 16-membered macrolides: 3, 2
- N-glycan degradation: 3, 4
- Sphingolipid metabolism: 3, 9
- Bile acid metabolism: 3, 30
- Geraniol degradation: 3, 8
- Bile acid synthesis: 3, 11
- Fatty acid biosynthesis: 3, 2
- Isoquinoline alkaloid biosynthesis: 3, 4
- ROS detoxification: 3, 23
- D-Arginine and D-ornithine metabolism: 2, 2
- Toluene degradation: 2, 3
- Carbon fixation pathways in prokaryotes: 2, 8
- Tropane, piperidine and pyridine alkaloid biosynthesis: 2, 2
- Atrazine degradation: 2, 4
- Oxidative phosphorylation: 2, 6
- Polyketide sugar unit biosynthesis: 2, 2
- tRNA Charging: 2, 3
- Biosynthesis of siderophore group nonribosomal peptides: 2, 15
- Taurine and hypotaurine metabolism: 2, 6
- Histone phosphorylation: 2, 6
- Limonene and pinene degradation: 2, 4
- Naphthalene degradation: 2, 4
- Others: 2, 4
- Glycine, serine and threonine metabolism: 1, 1
- Phosphonate and phosphinate metabolism: 1, 1
- Indole alkaloid biosynthesis: 1, 2
- C5-branched dibasic acid metabolism: 1, 1
- Nicotine degradation: 1, 1
- Glycosphingolipid metabolism: 1, 3
- Arachidonic acid metabolism: 1, 1
- Ubiquinone synthesis: 1, 1
- Primary amine metabolism: 1, 4
- Cyanoamino acid metabolism: 1, 4
- Aminophosphonate metabolism: 1, 2
- Lipoate metabolism: 1, 1
- Carbon fixation in photosynthetic organisms: 1, 1